One subsystem of GCA_029023865.1 (dienerlab/2026_strain_course), a genome-scale metabolic model of an organism or community that the file does not name: 13 reactions and 3 genes.

1. Adenosine aminohydrolase, EC 3.5.4.4
   H2O + H+ + Adenosine -> NH3 + Inosine  (cytosol)
   Genes: CP118969_1_288

2. inosine:phosphate alpha-D-ribosyltransferase, EC 2.4.2.1
   Phosphate + Inosine <-> Ribose 1-phosphate + HYXN  (cytosol)
   Genes: CP118969_1_1590

3. Deoxyinosine:orthophosphate ribosyltransferase, EC 2.4.2.1
   Phosphate + Deoxyinosine <-> HYXN + deoxyribose-1-phosphate  (cytosol)
   Genes: CP118969_1_1590 or CP118969_1_995

4. Deoxyguanosine:orthophosphate ribosyltransferase, EC 2.4.2.1
   Phosphate + Deoxyguanosine <-> Guanine + deoxyribose-1-phosphate  (cytosol)
   Genes: CP118969_1_1590 or CP118969_1_995

5. guanosine:phosphate alpha-D-ribosyltransferase, EC 2.4.2.1
   Phosphate + Guanosine <-> Ribose 1-phosphate + Guanine  (cytosol)
   Genes: CP118969_1_1590

6. Adenosine:phosphate alpha-D-ribosyltransferase, EC 2.4.2.1
   Phosphate + Adenosine <-> Adenine + Ribose 1-phosphate  (cytosol)
   Genes: CP118969_1_1590

7. Deoxyadenosine:orthophosphate ribosyltransferase, EC 2.4.2.1
   Phosphate + Deoxyadenosine <-> Adenine + deoxyribose-1-phosphate  (cytosol)
   Genes: CP118969_1_1590

8. deoxyuridine:orthophosphate 2-deoxy-D-ribosyltransferase, EC 2.4.2.1
   Phosphate + Deoxyuridine <-> Uracil + deoxyribose-1-phosphate  (cytosol)
   Genes: CP118969_1_1590 or CP118969_1_995

9. purine-nucleoside:phosphate ribosyltransferase, EC 2.4.2.1
   Phosphate + Nebularine <-> Ribose 1-phosphate + Purine  (cytosol)
   Genes: CP118969_1_1590

10. N-Ribosylnicotinamide:orthophosphate ribosyltransferase, EC 2.4.2.1
   Phosphate + N-Ribosylnicotinamide -> H+ + Ribose 1-phosphate + Nicotinamide  (cytosol)
   Genes: CP118969_1_1590

11. Nicotinate D-ribonucleoside:orthophosphate ribosyltransferase, EC 2.4.2.1
   Phosphate + Nicotinate D-ribonucleoside -> H+ + Ribose 1-phosphate + Niacin  (cytosol)
   Genes: CP118969_1_1590

12. Xanthosine:orthophosphate ribosyltransferase, EC 2.4.2.1
   Phosphate + Xanthosine -> Ribose 1-phosphate + XAN  (cytosol)
   Genes: CP118969_1_1590

13. Deoxyadenosine aminohydrolase, EC 3.5.4.4
   H2O + H+ + Deoxyadenosine -> NH3 + Deoxyinosine  (cytosol)
   Genes: CP118969_1_288

Subsystem: adenine and adenosine salvage V